glycolysis II (from fructose 6-phosphate) in an organism or community that the file does not name
Subsystem of BY (cumbof/muODE), a genome-scale metabolic model of an organism or community that the file does not name. It holds 40 reactions and 14 genes.

1. 2-phospho-D-glycerate hydro-lyase (phosphoenolpyruvate-forming), EC 4.2.1.11
   2-Phospho-D-glycerate <=> H2O + Phosphoenolpyruvate  (cytosol)
   Genes: CM170637_1_2558 or CM170637_1_3183

2. ATP:pyruvate 2-O-phosphotransferase, EC 2.7.1.40
   H+ + ADP + Phosphoenolpyruvate => Pyruvate + ATP  (cytosol)
   Genes: CM170637_1_1438

3. ATP:pyruvate,water phosphotransferase, EC 2.7.9.2
   H2O + Pyruvate + ATP => Phosphate + 3 H+ + AMP + Phosphoenolpyruvate  (cytosol)

4. GTP:pyruvate 2-O-phosphotransferase, EC 2.7.1.40
   H+ + Phosphoenolpyruvate + GDP => Pyruvate + GTP  (cytosol)
   Genes: CM170637_1_1438

5. CTP:pyruvate 2-O-phosphotransferase, EC 2.7.1.40
   H+ + Phosphoenolpyruvate + CDP => Pyruvate + CTP  (cytosol)
   Genes: CM170637_1_1438

6. CTP:D-fructose-6-phosphate 1-phosphotransferase, EC 2.7.1.11
   CTP + D-fructose-6-phosphate => H+ + CDP + D-fructose-1,6-bisphosphate  (cytosol)
   Genes: CM170637_1_4976 or CM170637_1_811

7. D-Fructose-1,6-bisphosphate 1-phosphohydrolase, EC 3.1.3.11
   H2O + D-fructose-1,6-bisphosphate => Phosphate + D-fructose-6-phosphate  (cytosol)
   Genes: CM170637_1_4212

8. ATP:D-fructose-6-phosphate 1-phosphotransferase, EC 2.7.1.11
   ATP + D-fructose-6-phosphate => H+ + ADP + D-fructose-1,6-bisphosphate  (cytosol)
   Genes: CM170637_1_4976 or CM170637_1_811

9. D-fructose-1,6-bisphosphate D-glyceraldehyde-3-phosphate-lyase (glycerone-phosphate-forming), EC 4.1.2.13
   D-fructose-1,6-bisphosphate <=> Glycerone-phosphate + Glyceraldehyde3-phosphate  (cytosol)
   Genes: CM170637_1_2582 or CM170637_1_2947

10. D-glyceraldehyde-3-phosphate aldose-ketose-isomerase, EC 5.3.1.1
   Glyceraldehyde3-phosphate <=> Glycerone-phosphate  (cytosol)
   Genes: CM170637_1_181

11. Sedoheptulose 1,7-bisphosphate D-glyceraldehyde-3-phosphate-lyase, EC 4.1.2.13
   Sedoheptulose 1,7-bisphosphate <=> Glycerone-phosphate + D-Erythrose4-phosphate  (cytosol)
   Genes: CM170637_1_2582 or CM170637_1_2947

12. D-Fructose 1-phosphate D-glyceraldehyde-3-phosphate-lyase, EC 4.1.2.13
   D-fructose-1-phosphate <=> Glycerone-phosphate + D-Glyceraldehyde  (cytosol)
   Genes: CM170637_1_2582 or CM170637_1_2947

13. beta-D-fructose-1,6-bisphosphate D-glyceraldehyde-3-phosphate-lyase (glycerone-phosphate-forming), EC 4.1.2.13
   1,6-di-O-phosphonato-beta-D-fructofuranose <=> Glycerone-phosphate + Glyceraldehyde3-phosphate  (cytosol)
   Genes: CM170637_1_2582 or CM170637_1_2947

14. D-Glyceraldehyde-3-phosphate:NAD+ oxidoreductase(phosphorylating), EC 1.2.1.12
   Phosphate + NAD + Glyceraldehyde3-phosphate <=> H+ + NADH + 1,3-Bisphospho-D-glycerate  (cytosol)
   Genes: CM170637_1_2418

15. ATP:3-phospho-D-glycerate 1-phosphotransferase, EC 2.7.2.3
   ATP + 3-Phosphoglycerate <=> ADP + 1,3-Bisphospho-D-glycerate  (cytosol)
   Genes: CM170637_1_4709

16. 3-phospho-D-glycerate 1,2-phosphomutase, EC 5.4.2.11
   H+ + 1,3-Bisphospho-D-glycerate => DPG  (cytosol)
   Genes: CM170637_1_3471

17. 2,3-bisphospho-D-glycerate 2-phosphohydrolase, EC 5.4.2.11
   H2O + DPG => Phosphate + 2 H+ + 3-Phosphoglycerate  (cytosol)
   Genes: CM170637_1_3471

18. 2-Phospho-D-glycerate 2,3-phosphomutase, EC 5.4.2.12
   2-Phospho-D-glycerate <=> 3-Phosphoglycerate  (cytosol)
   Genes: CM170637_1_1906 or CM170637_1_3471 or CM170637_1_721

19. UTP:D-fructose-6-phosphate 1-phosphotransferase, EC 2.7.1.11
   UTP + D-fructose-6-phosphate => H+ + UDP + D-fructose-1,6-bisphosphate  (cytosol)
   Genes: CM170637_1_4976 or CM170637_1_811

20. ITP:D-fructose-6-phosphate 1-phosphotransferase, EC 2.7.1.11
   ITP + D-fructose-6-phosphate => H+ + IDP + D-fructose-1,6-bisphosphate  (cytosol)
   Genes: CM170637_1_4976 or CM170637_1_811

21. ITP:pyruvate 2-O-phosphotransferase, EC 2.7.1.40
   H+ + Phosphoenolpyruvate + IDP => Pyruvate + ITP  (cytosol)
   Genes: CM170637_1_1438

22. ITP:Sedoheptulose 7-phosphate 1-phosphotransferase, EC 2.7.1.11
   ITP + Sedoheptulose7-phosphate => H+ + IDP + Sedoheptulose 1,7-bisphosphate  (cytosol)
   Genes: CM170637_1_4976 or CM170637_1_811

23. ITP:D-Tagatose 6-phosphate 1-phosphotransferase, EC 2.7.1.11
   ITP + D-Tagatose 6-phosphate => H+ + IDP + D-Tagatose 1,6-biphosphate  (cytosol)
   Genes: CM170637_1_4976 or CM170637_1_811

24. ITP:D-fructose-6-phosphate 1-phosphotransferase, EC 2.7.1.11
   ITP + 6-O-phosphonato-beta-D-fructofuranose => H+ + IDP + 1,6-di-O-phosphonato-beta-D-fructofuranose  (cytosol)
   Genes: CM170637_1_4976 or CM170637_1_811

25. beta-D-Fructose 1,6-bisphosphate 1-phosphohydrolase, EC 3.1.3.11
   H2O + 1,6-di-O-phosphonato-beta-D-fructofuranose => Phosphate + 6-O-phosphonato-beta-D-fructofuranose  (cytosol)
   Genes: CM170637_1_4212

26. CTP:D-fructose-6-phosphate 1-phosphotransferase, EC 2.7.1.11
   CTP + 6-O-phosphonato-beta-D-fructofuranose => H+ + CDP + 1,6-di-O-phosphonato-beta-D-fructofuranose  (cytosol)
   Genes: CM170637_1_4976 or CM170637_1_811

27. Fructose-bisphosphatase, EC 3.1.3.11
   H2O + 1,6-di-O-phosphonato-beta-D-fructofuranose => Phosphate + D-fructose-6-phosphate  (cytosol)
   Genes: CM170637_1_4212

28. UTP:D-fructose-6-phosphate 1-phosphotransferase, EC 2.7.1.11
   UTP + 6-O-phosphonato-beta-D-fructofuranose => H+ + UDP + 1,6-di-O-phosphonato-beta-D-fructofuranose  (cytosol)
   Genes: CM170637_1_4976 or CM170637_1_811

29. ATP:D-fructose-6-phosphate 1-phosphotransferase, EC 2.7.1.11
   ATP + 6-O-phosphonato-beta-D-fructofuranose => H+ + ADP + 1,6-di-O-phosphonato-beta-D-fructofuranose  (cytosol)
   Genes: CM170637_1_4976 or CM170637_1_811

30. CTP:Sedoheptulose 7-phosphate 1-phosphotransferase, EC 2.7.1.11
   CTP + Sedoheptulose7-phosphate => H+ + CDP + Sedoheptulose 1,7-bisphosphate  (cytosol)
   Genes: CM170637_1_4976 or CM170637_1_811

31. CTP:D-Tagatose 6-phosphate 1-phosphotransferase, EC 2.7.1.11
   CTP + D-Tagatose 6-phosphate => H+ + CDP + D-Tagatose 1,6-biphosphate  (cytosol)
   Genes: CM170637_1_4976 or CM170637_1_811

32. UTP:pyruvate 2-O-phosphotransferase, EC 2.7.1.40
   H+ + UDP + Phosphoenolpyruvate => Pyruvate + UTP  (cytosol)
   Genes: CM170637_1_1438

33. UTP:Sedoheptulose 7-phosphate 1-phosphotransferase, EC 2.7.1.11
   UTP + Sedoheptulose7-phosphate => H+ + UDP + Sedoheptulose 1,7-bisphosphate  (cytosol)
   Genes: CM170637_1_4976 or CM170637_1_811

34. UTP:D-Tagatose 6-phosphate 1-phosphotransferase, EC 2.7.1.11
   UTP + D-Tagatose 6-phosphate => H+ + UDP + D-Tagatose 1,6-biphosphate  (cytosol)
   Genes: CM170637_1_4976 or CM170637_1_811

35. dATP:pyruvate 2-O-phosphotransferase, EC 2.7.1.40
   H+ + Phosphoenolpyruvate + dADP => Pyruvate + dATP  (cytosol)
   Genes: CM170637_1_1438

36. dGTP:pyruvate 2-O-phosphotransferase, EC 2.7.1.40
   H+ + Phosphoenolpyruvate + dGDP => Pyruvate + dGTP  (cytosol)
   Genes: CM170637_1_1438

37. NTP:pyruvate O2-phosphotransferase, EC 2.7.1.40
   H+ + Phosphoenolpyruvate + NDP => Pyruvate + NTP  (cytosol)
   Genes: CM170637_1_1438

38. ATP:Sedoheptulose 7-phosphate 1-phosphotransferase, EC 2.7.1.11
   ATP + Sedoheptulose7-phosphate => H+ + ADP + Sedoheptulose 1,7-bisphosphate  (cytosol)
   Genes: CM170637_1_4976 or CM170637_1_811

39. ATP:D-tagatose-6-phosphate 1-phosphotransferase, EC 2.7.1.11
   ATP + D-Tagatose 6-phosphate => H+ + ADP + D-Tagatose 1,6-biphosphate  (cytosol)
   Genes: CM170637_1_4976 or CM170637_1_811

40. 3-Phospho-D-erythronate hydro-lyase, EC 4.2.1.11
   3-Phospho-D-erythronate <=> H2O + Phosphoenol-4-deoxy-3-tetrulosonate  (cytosol)
   Genes: CM170637_1_2558 or CM170637_1_3183

Genes: CM170637_1_1438, CM170637_1_2558, CM170637_1_3183, CM170637_1_4976, CM170637_1_811, CM170637_1_4212, CM170637_1_181, CM170637_1_2418, CM170637_1_2582, CM170637_1_2947, CM170637_1_4709, CM170637_1_3471, CM170637_1_1906, CM170637_1_721